ecModel (SysBioChalmers/EnzymeConstrained_humanModels): Nicotinate and nicotinamide metabolism
Organism: Homo sapiens
82 reactions and 34 genes.

1. (arm) (arm_HMR_0712)
   isocitrate + NADP+ -> pmet_HMR_0712  (peroxisome)
   Genes: IDH1 or IDH2

2. (No1) (HMR_0712No1)
   4.7646e-06 prot_O75874 [extracellular] + pmet_HMR_0712 [peroxisome] -> AKG [peroxisome] + CO2 [peroxisome] + NADPH [peroxisome]
   Genes: IDH1

3. (No2) (HMR_0712No2)
   4.7646e-06 prot_P48735 [extracellular] + pmet_HMR_0712 [peroxisome] -> AKG [peroxisome] + CO2 [peroxisome] + NADPH [peroxisome]
   Genes: IDH2

4. (No1) (HMR_4228No1)
   3-hydroxyanthranilate [cytosol] + O2 [cytosol] + 1.1111e-05 prot_P46952 [extracellular] -> 2-amino-3-carboxymuconate semialdehyde [cytosol] + H+ [cytosol]
   Genes: HAAO

5. (No1) (HMR_4263No1)
   H2O [cytosol] + NAD+ [cytosol] + 1.6633 prot_Q9BQG2 [extracellular] -> AMP [cytosol] + 2 H+ [cytosol] + nicotinamide D-ribonucleotide [cytosol]
   Genes: NUDT12

6. (No1) (HMR_4262No1)
   nicotinamide D-ribonucleotide [cytosol] + PPi [cytosol] + 0.0064152 prot_P43490 [extracellular] -> H+ [cytosol] + nicotinamide [cytosol] + PRPP [cytosol]
   Genes: NAMPT

7. (No1) (HMR_7676No1)
   nicotinamide [cytosol] + SAM [cytosol] + 0.00027233 prot_P40261 [extracellular] -> 1-methylnicotinamide [cytosol] + SAH [cytosol]
   Genes: NNMT

8. (No1) (HMR_8791No1)
   H+ [cytosol] + nicotinamide [cytosol] + ribose-1-phosphate [cytosol] + 2.5253e-06 prot_P00491 [extracellular] -> nicotinamide ribonucleoside [cytosol] + Pi [cytosol]
   Genes: PNP

9. (No1) (HMR_4265No1)
   ATP [cytosol] + nicotinamide ribonucleoside [cytosol] + 0.0001634 prot_Q9NWW6 [extracellular] -> ADP [cytosol] + H+ [cytosol] + nicotinamide D-ribonucleotide [cytosol]
   Genes: NMRK1

10. (arm) (arm_HMR_4264)
   H2O + nicotinamide D-ribonucleotide -> pmet_HMR_4264  (cytosol)
   Genes: NT5C2 or NT5C3A or NT5C or NT5E or NT5C3B or NT5M

11. (No1) (HMR_4264No1)
   9.6117e-07 prot_P49902 [extracellular] + pmet_HMR_4264 [cytosol] -> nicotinamide ribonucleoside [cytosol] + Pi [cytosol]
   Genes: NT5C2

12. (reversible) (No1) (HMR_8791_REVNo1)
   nicotinamide ribonucleoside [cytosol] + Pi [cytosol] + 2.5253e-06 prot_P00491 [extracellular] -> H+ [cytosol] + nicotinamide [cytosol] + ribose-1-phosphate [cytosol]
   Genes: PNP

13. (reversible) (No1) (HMR_4262_REVNo1)
   H+ [cytosol] + nicotinamide [cytosol] + PRPP [cytosol] + 0.036216 prot_P43490 [extracellular] -> nicotinamide D-ribonucleotide [cytosol] + PPi [cytosol]
   Genes: NAMPT

14. Nicotinamide-Nucleotide Adenylyltransferase (No1) (NMNATrNo1)
   ATP [cytosol] + H+ [cytosol] + nicotinamide D-ribonucleotide [cytosol] + 5.1536e-06 prot_Q9BZQ4 [extracellular] -> NAD+ [cytosol] + PPi [cytosol]
   Genes: NMNAT2

15. (No2) (HMR_4264No2)
   9.6117e-07 prot_Q9H0P0 [extracellular] + pmet_HMR_4264 [cytosol] -> nicotinamide ribonucleoside [cytosol] + Pi [cytosol]
   Genes: NT5C3A

16. (No3) (HMR_4264No3)
   2.8607e-07 prot_Q8TCD5 [extracellular] + pmet_HMR_4264 [cytosol] -> nicotinamide ribonucleoside [cytosol] + Pi [cytosol]
   Genes: NT5C

17. (No4) (HMR_4264No4)
   9.6117e-07 prot_P21589 [extracellular] + pmet_HMR_4264 [cytosol] -> nicotinamide ribonucleoside [cytosol] + Pi [cytosol]
   Genes: NT5E

18. (No5) (HMR_4264No5)
   9.6117e-07 prot_Q969T7 [extracellular] + pmet_HMR_4264 [cytosol] -> nicotinamide ribonucleoside [cytosol] + Pi [cytosol]
   Genes: NT5C3B

19. (No6) (HMR_4264No6)
   2.8607e-07 prot_Q9NPB1 [extracellular] + pmet_HMR_4264 [cytosol] -> nicotinamide ribonucleoside [cytosol] + Pi [cytosol]
   Genes: NT5M

20. (No1) (HMR_4251No1)
   2 H+ [cytosol] + PRPP [cytosol] + quinolinate [cytosol] + 0.0010893 prot_Q15274 [extracellular] -> CO2 [cytosol] + nicotinate ribonucleotide [cytosol] + PPi [cytosol]
   Genes: QPRT

21. (arm) (arm_HMR_4252)
   H2O + nicotinate ribonucleotide -> pmet_HMR_4252  (cytosol)
   Genes: NT5C2 or NT5C3A or NT5C or NT5E or NT5C3B or RBAK or NT5M

22. (No1) (HMR_4252No1)
   9.6117e-07 prot_P49902 [extracellular] + pmet_HMR_4252 [cytosol] -> nicotinate D-ribonucleoside [cytosol] + Pi [cytosol]
   Genes: NT5C2

23. (No1) (HMR_4253No1)
   ATP [cytosol] + nicotinate D-ribonucleoside [cytosol] + 0.0001634 prot_Q9NWW6 [extracellular] -> ADP [cytosol] + H+ [cytosol] + nicotinate ribonucleotide [cytosol]
   Genes: NMRK1

24. (arm) (arm_HMR_4257)
   ATP + H+ + nicotinate ribonucleotide -> pmet_HMR_4257  (cytosol)
   Genes: NMNAT2 or NMNAT1

25. (No1) (HMR_4257No1)
   pmet_HMR_4257 [cytosol] + 5.1536e-06 prot_Q9BZQ4 [extracellular] -> deamido-NAD [cytosol] + PPi [cytosol]
   Genes: NMNAT2

26. (arm) (arm_HMR_4255)
   deamido-NAD + H2O -> pmet_HMR_4255  (cytosol)
   Genes: NUDT12 or ENPP1

27. (No1) (HMR_4255No1)
   pmet_HMR_4255 [cytosol] + 0.23742 prot_Q9BQG2 [extracellular] -> AMP [cytosol] + 2 H+ [cytosol] + nicotinate ribonucleotide [cytosol]
   Genes: NUDT12

28. (reversible) (No1) (HMR_4254_REVNo1)
   nicotinate ribonucleotide [cytosol] + PPi [cytosol] + 0.0007716 prot_Q6XQN6 [extracellular] -> H+ [cytosol] + nicotinate [cytosol] + PRPP [cytosol]
   Genes: NAPRT

29. (No1) (HMR_4254No1)
   H+ [cytosol] + nicotinate [cytosol] + PRPP [cytosol] + 0.0011111 prot_Q6XQN6 [extracellular] -> nicotinate ribonucleotide [cytosol] + PPi [cytosol]
   Genes: NAPRT

30. (No2) (HMR_4255No2)
   4.2735e-07 prot_P22413 [extracellular] + pmet_HMR_4255 [cytosol] -> AMP [cytosol] + 2 H+ [cytosol] + nicotinate ribonucleotide [cytosol]
   Genes: ENPP1

31. (No1) (HMR_4260No1)
   ATP [cytosol] + deamido-NAD [cytosol] + glutamine [cytosol] + H2O [cytosol] + 9.5785e-05 prot_Q6IA69 [extracellular] -> AMP [cytosol] + glutamate [cytosol] + H+ [cytosol] + NAD+ [cytosol] + PPi [cytosol]
   Genes: NADSYN1

32. (No1) (HMR_4261No1)
   ATP [cytosol] + deamido-NAD [cytosol] + NH3 [cytosol] + 9.5785e-05 prot_Q6IA69 [extracellular] -> AMP [cytosol] + NAD+ [cytosol] + PPi [cytosol]
   Genes: NADSYN1

33. (reversible) (arm) (arm_HMR_4257_REV)
   deamido-NAD + PPi -> pmet_HMR_4257_REV  (cytosol)
   Genes: NMNAT2 or NMNAT1

34. (reversible) (No1) (HMR_4257_REVNo1)
   5.1536e-06 prot_Q9BZQ4 [extracellular] + pmet_HMR_4257_REV [cytosol] -> ATP [cytosol] + H+ [cytosol] + nicotinate ribonucleotide [cytosol]
   Genes: NMNAT2

35. (reversible) (No2) (HMR_4257_REVNo2)
   5.1536e-06 prot_Q9HAN9 [extracellular] + pmet_HMR_4257_REV [cytosol] -> ATP [cytosol] + H+ [cytosol] + nicotinate ribonucleotide [cytosol]
   Genes: NMNAT1

36. (No2) (HMR_4257No2)
   pmet_HMR_4257 [cytosol] + 5.1536e-06 prot_Q9HAN9 [extracellular] -> deamido-NAD [cytosol] + PPi [cytosol]
   Genes: NMNAT1

37. (No1) (HMR_4662No1)
   nicotinate D-ribonucleoside [cytosol] + Pi [cytosol] + 2.5253e-06 prot_P00491 [extracellular] -> H+ [cytosol] + nicotinate [cytosol] + ribose-1-phosphate [cytosol]
   Genes: PNP

38. (No2) (HMR_4252No2)
   9.6117e-07 prot_Q9H0P0 [extracellular] + pmet_HMR_4252 [cytosol] -> nicotinate D-ribonucleoside [cytosol] + Pi [cytosol]
   Genes: NT5C3A

39. (No3) (HMR_4252No3)
   2.8607e-07 prot_Q8TCD5 [extracellular] + pmet_HMR_4252 [cytosol] -> nicotinate D-ribonucleoside [cytosol] + Pi [cytosol]
   Genes: NT5C

40. (No4) (HMR_4252No4)
   9.6117e-07 prot_P21589 [extracellular] + pmet_HMR_4252 [cytosol] -> nicotinate D-ribonucleoside [cytosol] + Pi [cytosol]
   Genes: NT5E

41. (No5) (HMR_4252No5)
   9.6117e-07 prot_Q969T7 [extracellular] + pmet_HMR_4252 [cytosol] -> nicotinate D-ribonucleoside [cytosol] + Pi [cytosol]
   Genes: NT5C3B

42. (No6) (HMR_4252No6)
   2.8607e-07 prot_Q9NYW8 [extracellular] + pmet_HMR_4252 [cytosol] -> nicotinate D-ribonucleoside [cytosol] + Pi [cytosol]
   Genes: RBAK

43. (No7) (HMR_4252No7)
   2.8607e-07 prot_Q9NPB1 [extracellular] + pmet_HMR_4252 [cytosol] -> nicotinate D-ribonucleoside [cytosol] + Pi [cytosol]
   Genes: NT5M

44. (arm) (arm_HMR_4267)
   ATP + H+ + nicotinamide D-ribonucleotide -> pmet_HMR_4267  (mitochondria)
   Genes: NMNAT2 or NMNAT1

45. (No1) (HMR_4267No1)
   5.1536e-06 prot_Q9BZQ4 [extracellular] + pmet_HMR_4267 [mitochondria] -> NAD+ [mitochondria] + PPi [mitochondria]
   Genes: NMNAT2

46. (No2) (HMR_4267No2)
   5.1536e-06 prot_Q9HAN9 [extracellular] + pmet_HMR_4267 [mitochondria] -> NAD+ [mitochondria] + PPi [mitochondria]
   Genes: NMNAT1

47. (arm) (arm_HMR_4269)
   ATP + NAD+ -> pmet_HMR_4269  (cytosol)
   Genes: NADK or NADK2

48. (No1) (HMR_4269No1)
   pmet_HMR_4269 [cytosol] + 0.00010365 prot_O95544 [extracellular] -> ADP [cytosol] + H+ [cytosol] + NADP+ [cytosol]
   Genes: NADK

49. (No2) (HMR_4269No2)
   pmet_HMR_4269 [cytosol] + 0.00010365 prot_Q4G0N4 [extracellular] -> ADP [cytosol] + H+ [cytosol] + NADP+ [cytosol]
   Genes: NADK2

50. (arm) (arm_HMR_4270)
   H2O + NADP+ -> pmet_HMR_4270  (cytosol)
   Genes: ACP1 or PXYLP1 or ACP6 or ACP7

51. (No1) (HMR_4270No1)
   1.0767e-06 prot_P24666 [extracellular] + pmet_HMR_4270 [cytosol] -> NAD+ [cytosol] + Pi [cytosol]
   Genes: ACP1

52. (No2) (HMR_4270No2)
   pmet_HMR_4270 [cytosol] + 6.0386e-06 prot_Q8TE99 [extracellular] -> NAD+ [cytosol] + Pi [cytosol]
   Genes: PXYLP1

53. (No3) (HMR_4270No3)
   pmet_HMR_4270 [cytosol] + 1.1574e-06 prot_Q9NPH0 [extracellular] -> NAD+ [cytosol] + Pi [cytosol]
   Genes: ACP6

54. (No4) (HMR_4270No4)
   pmet_HMR_4270 [cytosol] + 1.1574e-06 prot_Q6ZNF0 [extracellular] -> NAD+ [cytosol] + Pi [cytosol]
   Genes: ACP7

55. (arm) (arm_HMR_7142)
   H2O + NAD+ -> pmet_HMR_7142  (extracellular)
   Genes: CD38 or BST1

56. (No1) (HMR_7142No1)
   pmet_HMR_7142 + 4.7975e-06 prot_P28907 -> ADP-ribose + H+ + nicotinamide  (extracellular)
   Genes: CD38

57. (No2) (HMR_7142No2)
   pmet_HMR_7142 + 4.7975e-06 prot_Q10588 -> ADP-ribose + H+ + nicotinamide  (extracellular)
   Genes: BST1

58. (arm) (arm_HMR_7143)
   H2O + NAD+ -> pmet_HMR_7143  (cytosol)
   Genes: CD38 or BST1

59. (No1) (HMR_7143No1)
   4.7975e-06 prot_P28907 [extracellular] + pmet_HMR_7143 [cytosol] -> ADP-ribose [cytosol] + H+ [cytosol] + nicotinamide [cytosol]
   Genes: CD38

60. (No2) (HMR_7143No2)
   4.7975e-06 prot_Q10588 [extracellular] + pmet_HMR_7143 [cytosol] -> ADP-ribose [cytosol] + H+ [cytosol] + nicotinamide [cytosol]
   Genes: BST1

61. (No1) (HMR_7623No1)
   L-arginine [cytosol] + NAD+ [cytosol] + 1.6614e-07 prot_Q8N6T7 [extracellular] -> omega-N-(ADP-D-ribosyl)-L-arginine [cytosol] + H+ [cytosol] + nicotinamide [cytosol]
   Genes: SIRT6

62. (No1) (HMR_7625No1)
   L-arginine [cytosol] + H2O [cytosol] + NAD+ [cytosol] + 1.6614e-07 prot_Q8N6T7 [extracellular] -> N(omega)-(ADP-D-ribosyl)-L-arginine [cytosol] + nicotinamide [cytosol]
   Genes: SIRT6

63. (arm) (arm_HMR_7627)
   H2O + NADP+ -> pmet_HMR_7627  (cytosol)
   Genes: CD38 or BST1

64. (No1) (HMR_7627No1)
   0.00016797 prot_P28907 [extracellular] + pmet_HMR_7627 [cytosol] -> ADP-ribose-2-phosphate [cytosol] + H+ [cytosol] + nicotinamide [cytosol]
   Genes: CD38

65. (No2) (HMR_7627No2)
   0.00016797 prot_Q10588 [extracellular] + pmet_HMR_7627 [cytosol] -> ADP-ribose-2-phosphate [cytosol] + H+ [cytosol] + nicotinamide [cytosol]
   Genes: BST1

66. (arm) (arm_HMR_8788)
   H2O + NADP+ -> pmet_HMR_8788  (extracellular)
   Genes: CD38 or BST1

67. (No1) (HMR_8788No1)
   0.00016797 prot_P28907 + pmet_HMR_8788 -> ADP-ribose-2-phosphate + H+ + nicotinamide  (extracellular)
   Genes: CD38

68. (No2) (HMR_8788No2)
   0.00016797 prot_Q10588 + pmet_HMR_8788 -> ADP-ribose-2-phosphate + H+ + nicotinamide  (extracellular)
   Genes: BST1

69. (No1) (HMR_8790No1)
   ATP [nucleus] + H+ [nucleus] + nicotinamide D-ribonucleotide [nucleus] + 5.1536e-06 prot_Q9HAN9 [extracellular] -> NAD+ [nucleus] + PPi [nucleus]
   Genes: NMNAT1

70. (arm) (arm_HMR_3992)
   2 ferricytochrome B5 + H+ + NADH -> pmet_HMR_3992  (cytosol)
   Genes: CYB5R4 or CYB5R3 or CYB5R1 or CYB5R5

71. (No1) (HMR_3992No1)
   pmet_HMR_3992 [cytosol] + 9.2593e-07 prot_Q7L1T6 [extracellular] -> 2 ferrocytochrome B5 [cytosol] + NAD+ [cytosol]
   Genes: CYB5R4

72. (reversible) (arm) (arm_HMR_3992_REV)
   2 ferrocytochrome B5 + NAD+ -> pmet_HMR_3992_REV  (cytosol)
   Genes: CYB5R4 or CYB5R3 or CYB5R1 or CYB5R5

73. (reversible) (No1) (HMR_3992_REVNo1)
   9.2593e-07 prot_Q7L1T6 [extracellular] + pmet_HMR_3992_REV [cytosol] -> 2 ferricytochrome B5 [cytosol] + H+ [cytosol] + NADH [cytosol]
   Genes: CYB5R4

74. (reversible) (No2) (HMR_3992_REVNo2)
   9.2593e-07 prot_P00387 [extracellular] + pmet_HMR_3992_REV [cytosol] -> 2 ferricytochrome B5 [cytosol] + H+ [cytosol] + NADH [cytosol]
   Genes: CYB5R3

75. (reversible) (No3) (HMR_3992_REVNo3)
   9.2593e-07 prot_Q9UHQ9 [extracellular] + pmet_HMR_3992_REV [cytosol] -> 2 ferricytochrome B5 [cytosol] + H+ [cytosol] + NADH [cytosol]
   Genes: CYB5R1

76. (reversible) (No4) (HMR_3992_REVNo4)
   9.2593e-07 prot_Q6IPT4 [extracellular] + pmet_HMR_3992_REV [cytosol] -> 2 ferricytochrome B5 [cytosol] + H+ [cytosol] + NADH [cytosol]
   Genes: CYB5R5

77. (No2) (HMR_3992No2)
   pmet_HMR_3992 [cytosol] + 9.2593e-07 prot_P00387 [extracellular] -> 2 ferrocytochrome B5 [cytosol] + NAD+ [cytosol]
   Genes: CYB5R3

78. (No3) (HMR_3992No3)
   pmet_HMR_3992 [cytosol] + 9.2593e-07 prot_Q9UHQ9 [extracellular] -> 2 ferrocytochrome B5 [cytosol] + NAD+ [cytosol]
   Genes: CYB5R1

79. (No4) (HMR_3992No4)
   pmet_HMR_3992 [cytosol] + 9.2593e-07 prot_Q6IPT4 [extracellular] -> 2 ferrocytochrome B5 [cytosol] + NAD+ [cytosol]
   Genes: CYB5R5

80. (No1) (HMR_4276No1)
   ATP [nucleus] + H+ [nucleus] + nicotinate ribonucleotide [nucleus] + 5.1536e-06 prot_Q9HAN9 [extracellular] -> deamido-NAD [nucleus] + PPi [nucleus]
   Genes: NMNAT1

81. (No1) (HMR_4278No1)
   ATP [nucleus] + deamido-NAD [nucleus] + NH3 [nucleus] + 9.5785e-05 prot_Q6IA69 [extracellular] -> AMP [nucleus] + NAD+ [nucleus] + PPi [nucleus]
   Genes: NADSYN1

82. (reversible) (No1) (HMR_4276_REVNo1)
   deamido-NAD [nucleus] + PPi [nucleus] + 5.1536e-06 prot_Q9HAN9 [extracellular] -> ATP [nucleus] + H+ [nucleus] + nicotinate ribonucleotide [nucleus]
   Genes: NMNAT1